Transport, Inner Membrane in an organism or community that the file does not name (part 1 of 3)
Subsystem of SRR9219885.asm1 (Gibbons-Lab/2021_microbiome_course_data), a genome-scale metabolic model of an organism or community that the file does not name. It holds 404 reactions and 329 genes.
The model file names no subsystems; reactions are grouped by the subsystem or pathway that their identifiers have in BiGG, VMH, KEGG or MetaCyc, so a group may be only a fragment of its pathway.

reaction | equation | compartment | EC | gene rule | PMID
1,2 diacylglycerol transport via flipping (periplasm to cytoplasm, n-C14:0) | 1,2-Diacyl-sn-glycerol (ditetradecanoyl, n-C14:0) [periplasm] => 1,2-Diacyl-sn-glycerol (ditetradecanoyl, n-C14:0) [cytosol] | several | - | - | -
1,2 diacylglycerol transport via flipping (periplasm to cytoplasm, n-C16:0) | 1,2-Diacyl-sn-glycerol (dihexadecanoyl, n-C16:0) [periplasm] => 1,2-Diacyl-sn-glycerol (dihexadecanoyl, n-C16:0) [cytosol] | several | - | - | -
1,2 diacylglycerol transport via flipping (periplasm to cytoplasm, n-C18:0) | 1,2-Diacyl-sn-glycerol (dioctadecanoyl, n-C18:0) [periplasm] => 1,2-Diacyl-sn-glycerol (dioctadecanoyl, n-C18:0) [cytosol] | several | - | - | -
1,2 diacylglycerol transport via flipping (periplasm to cytoplasm, n-C18:1) | 1,2-Diacyl-sn-glycerol (dioctadec-11-enoyl, n-C18:1) [periplasm] => 1,2-Diacyl-sn-glycerol (dioctadec-11-enoyl, n-C18:1) [cytosol] | several | - | - | -
(R)-Propane-1,2-diol facilitated transport (periplasm) | (R)-Propane-1,2-diol [periplasm] <=> (R)-Propane-1,2-diol [cytosol] | several | - | k141_2_29 | -
(S)-Propane-1,2-diol facilitated transport (periplasm) | (S)-Propane-1,2-diol [periplasm] <=> (S)-Propane-1,2-diol [cytosol] | several | - | k141_2_29 | -
1,4-alpha-D-glucan transport via ABC system (periplasm) | 1,4-alpha-D-glucan [periplasm] + ATP [cytosol] + H2O [cytosol] => 1,4-alpha-D-glucan [cytosol] + ADP [cytosol] + H+ [cytosol] + Phosphate [cytosol] | several | - | k141_257_10 and k141_257_11 and k141_257_8 and k141_257_9 | -
2,3-diaminopropionate transport in via proton symport | 2,3-diaminopropionate [periplasm] + H+ [periplasm] => 2,3-diaminopropionate [cytosol] + H+ [cytosol] | several | - | - | -
2 5 diketo D gluconate transport via proton symport  reversible  periplasm | 2,5-diketo-D-gluconate [periplasm] + H+ [periplasm] => 2,5-diketo-D-gluconate [cytosol] + H+ [cytosol] | several | - | - | -
2-Acyl-sn-glycero-3-phosphatidate (n-C12:0) transporter via facilitated diffusion (periplasm) | 2-dodecanoyl-sn-glycerol 3-phosphate [periplasm] => 2-dodecanoyl-sn-glycerol 3-phosphate [cytosol] | several | - | k141_255_38 | -
2-Acyl-sn-glycero-3-phosphatidate (n-C14:1) transporter via facilitated diffusion (periplasm) | 2-tetradec-7-enoyl-sn-glycerol 3-phosphate [periplasm] => 2-tetradec-7-enoyl-sn-glycerol 3-phosphate [cytosol] | several | - | k141_255_38 | -
2-Acyl-sn-glycero-3-phosphatidate (n-C16:1) transporter via facilitated diffusion (periplasm) | 2-hexadec-9-enoyl-sn-glycerol 3-phosphate [periplasm] => 2-hexadec-9-enoyl-sn-glycerol 3-phosphate [cytosol] | several | - | k141_255_38 | -
2-Acyl-sn-glycero-3-phosphoethanolamine (n-C12:0) transporter via facilitated diffusion (periplasm) | 2-Acyl-sn-glycero-3-phosphoethanolamine (n-C12:0) [periplasm] => 2-Acyl-sn-glycero-3-phosphoethanolamine (n-C12:0) [cytosol] | several | - | k141_255_38 | -
2-Acyl-sn-glycero-3-phosphoethanolamine (n-C14:0) transporter via facilitated diffusion (periplasm) | 2-Acyl-sn-glycero-3-phosphoethanolamine (n-C14:0) [periplasm] => 2-Acyl-sn-glycero-3-phosphoethanolamine (n-C14:0) [cytosol] | several | - | k141_255_38 | -
2-Acyl-sn-glycero-3-phosphoethanolamine (n-C14:1) transporter via facilitated diffusion (periplasm) | 2-Acyl-sn-glycero-3-phosphoethanolamine (n-C14:1) [periplasm] => 2-Acyl-sn-glycero-3-phosphoethanolamine (n-C14:1) [cytosol] | several | - | k141_255_38 | -
2-Acyl-sn-glycero-3-phosphoethanolamine (n-C16:0) transporter via facilitated diffusion (periplasm) | 2-Acyl-sn-glycero-3-phosphoethanolamine (n-C16:0) [periplasm] => 2-Acyl-sn-glycero-3-phosphoethanolamine (n-C16:0) [cytosol] | several | - | k141_255_38 | -
2-Acyl-sn-glycero-3-phosphoethanolamine (n-C16:1) transporter via facilitated diffusion (periplasm) | 2-Acyl-sn-glycero-3-phosphoethanolamine (n-C16:1) [periplasm] => 2-Acyl-sn-glycero-3-phosphoethanolamine (n-C16:1) [cytosol] | several | - | k141_255_38 | -
2-Acyl-sn-glycero-3-phosphoethanolamine (n-C18:0) transporter via facilitated diffusion (periplasm) | 2-Acyl-sn-glycero-3-phosphoethanolamine (n-C18:0) [periplasm] => 2-Acyl-sn-glycero-3-phosphoethanolamine (n-C18:0) [cytosol] | several | - | k141_255_38 | -
2-Acyl-sn-glycero-3-phosphoethanolamine (n-C18:1) transporter via facilitated diffusion (periplasm) | 2-Acyl-sn-glycero-3-phosphoethanolamine (n-C18:1) [periplasm] => 2-Acyl-sn-glycero-3-phosphoethanolamine (n-C18:1) [cytosol] | several | - | k141_255_38 | -
2-Acyl-sn-glycero-3-phosphoglycerol (n-C12:0) transporter via facilitated diffusion (periplasm) | 2-Acyl-sn-glycero-3-phosphoglycerol (n-C12:0) [periplasm] => 2-Acyl-sn-glycero-3-phosphoglycerol (n-C12:0) [cytosol] | several | - | k141_255_38 | -
2-Acyl-sn-glycero-3-phosphoglycerol (n-C14:0) transporter via facilitated diffusion (periplasm) | 2-Acyl-sn-glycero-3-phosphoglycerol (n-C14:0) [periplasm] => 2-Acyl-sn-glycero-3-phosphoglycerol (n-C14:0) [cytosol] | several | - | k141_255_38 | -
2-Acyl-sn-glycero-3-phosphoglycerol (n-C14:1) transporter via facilitated diffusion (periplasm) | 2-Acyl-sn-glycero-3-phosphoglycerol (n-C14:1) [periplasm] => 2-Acyl-sn-glycero-3-phosphoglycerol (n-C14:1) [cytosol] | several | - | k141_255_38 | -
2-Acyl-sn-glycero-3-phosphoglycerol (n-C16:0) transporter via facilitated diffusion (periplasm) | 2-Acyl-sn-glycero-3-phosphoglycerol (n-C16:0) [periplasm] => 2-Acyl-sn-glycero-3-phosphoglycerol (n-C16:0) [cytosol] | several | - | k141_255_38 | -
2-Acyl-sn-glycero-3-phosphoglycerol (n-C16:1) transporter via facilitated diffusion (periplasm) | 2-Acyl-sn-glycero-3-phosphoglycerol (n-C16:1) [periplasm] => 2-Acyl-sn-glycero-3-phosphoglycerol (n-C16:1) [cytosol] | several | - | k141_255_38 | -
2-Acyl-sn-glycero-3-phosphoglycerol (n-C18:0) transporter via facilitated diffusion (periplasm) | 2-Acyl-sn-glycero-3-phosphoglycerol (n-C18:0) [periplasm] => 2-Acyl-sn-glycero-3-phosphoglycerol (n-C18:0) [cytosol] | several | - | k141_255_38 | -
2-Acyl-sn-glycero-3-phosphoglycerol (n-C18:1) transporter via facilitated diffusion (periplasm) | 2-Acyl-sn-glycero-3-phosphoglycerol (n-C18:1) [periplasm] => 2-Acyl-sn-glycero-3-phosphoglycerol (n-C18:1) [cytosol] | several | - | k141_255_38 | -
2 ketogluconate transporter | 2-Dehydro-D-gluconate [periplasm] + H+ [periplasm] => 2-Dehydro-D-gluconate [cytosol] + H+ [cytosol] | several | - | k141_39_8 | -
D Glycerate 2 phosphate phosphate antiporter periplasm | D-Glycerate 2-phosphate [periplasm] + Phosphate [cytosol] => D-Glycerate 2-phosphate [cytosol] + Phosphate [periplasm] | several | - | k141_118_54 | -
H+/Isovalerate symport (periplasm) | 3-Methylbutanoic acid [periplasm] + H+ [periplasm] => 3-Methylbutanoic acid [cytosol] + H+ [cytosol] | several | - | k141_43_137 | -
Na+/Isovalerate symport (periplasm) | 3-Methylbutanoic acid [periplasm] + Sodium [periplasm] => 3-Methylbutanoic acid [cytosol] + Sodium [cytosol] | several | - | k141_43_137 | -
3OXOADPt LPAREN pp RPAREN | 3-Oxoadipate [periplasm] + H+ [periplasm] => 3-Oxoadipate [cytosol] + H+ [cytosol] | several | - | k141_272_68 | -
3 Phospho D glycerate phosphate antiporter periplasm | 3-Phospho-D-glycerate [periplasm] + Phosphate [cytosol] => 3-Phospho-D-glycerate [cytosol] + Phosphate [periplasm] | several | - | k141_118_54 | -
P-aminobenzoyl glutamate:H+ symporter | 4-aminobenzoyl-glutamate [periplasm] + H+ [periplasm] => 4-aminobenzoyl-glutamate [cytosol] + H+ [cytosol] | several | - | k141_258_79 | -
4 hydroxyphenylacetate transport in via proton symport periplasm | 4-Hydroxyphenylacetate [periplasm] + H+ [periplasm] => 4-Hydroxyphenylacetate [cytosol] + H+ [cytosol] | several | - | k141_118_42 | -
4 hydroxyphenylacetate transport in via proton symport periplasm | 4 Hydroxyphenylacetic acid C8H8O3 [periplasm] + H+ [periplasm] => 4 Hydroxyphenylacetic acid C8H8O3 [cytosol] + H+ [cytosol] | several | - | k141_118_61 | -
4-hydroxy-L-threonine transport | 4-Hydroxy-L-threonine [periplasm] + H+ [periplasm] => 4-Hydroxy-L-threonine [cytosol] + H+ [cytosol] | several | - | k141_70_21 | -
5-Dehydro-D-gluconate transport via proton symport, reversible (periplasm) | 5-Dehydro-D-gluconate [periplasm] + H+ [periplasm] => 5-Dehydro-D-gluconate [cytosol] + H+ [cytosol] | several | - | k141_170_73 | -
5-Methylthio-D-ribose transport via proton symport (periplasm) | 5-Methylthio-D-ribose [periplasm] + H+ [periplasm] => 5-Methylthio-D-ribose [cytosol] + H+ [cytosol] | several | - | - | -
Acetoacetate transport via proton symport  (periplasm) | Acetoacetate [periplasm] + H+ [periplasm] => Acetoacetate [cytosol] + H+ [cytosol] | several | - | k141_118_33 | -
Acetaldehyde reversible transport (periplasm) | Acetaldehyde [periplasm] <=> Acetaldehyde [cytosol] | several | - | none (spontaneous) | -
N-acetylneuraminate proton symport (periplasm) | N-Acetylneuraminate [periplasm] + H+ [periplasm] => N-Acetylneuraminate [cytosol] + H+ [cytosol] | several | - | k141_97_4 | -
Citrate transport via sodium symport  periplasm | Cis-Aconitate [periplasm] + Sodium [periplasm] => Cis-Aconitate [cytosol] + Sodium [cytosol] | several | - | k141_91_73 | -
Cisaconitate transport periplasm | Cis-Aconitate [periplasm] => Cis-Aconitate [cytosol] | several | - | k141_91_73 | -
O-Acetyl-L-serine export via facilitated transport | O-Acetyl-L-serine [cytosol] => O-Acetyl-L-serine [periplasm] | several | - | k141_110_30 or k141_272_59 | -
Acetate reversible transport via proton symport (periplasm) | Acetate [periplasm] + H+ [periplasm] => Acetate [cytosol] + H+ [cytosol] | several | - | k141_286_104 or k141_43_137 | -
Na+/Acetate symport (periplasm) | Acetate [periplasm] + Sodium [periplasm] => Acetate [cytosol] + Sodium [cytosol] | several | - | k141_43_137 | -
Acetate transport in via proton symport | Acetate [periplasm] + 2 H+ [periplasm] => Acetate [cytosol] + 2 H+ [cytosol] | several | - | k141_278_8 | -
Adenine transport via proton symport (reversible) (periplasm) | Adenine [periplasm] + H+ [periplasm] => Adenine [cytosol] + H+ [cytosol] | several | - | k141_205_33 or k141_287_11 | -
Adenosine transport in via proton symport (periplasm) | Adenosine [periplasm] + H+ [periplasm] => Adenosine [cytosol] + H+ [cytosol] | several | - | k141_132_18 or k141_23_6 | -
AEP transport via ABC system periplasm | 2-Aminoethylphosphonate [periplasm] + ATP [cytosol] + H2O [cytosol] => 2-Aminoethylphosphonate [cytosol] + ADP [cytosol] + H+ [cytosol] + Phosphate [cytosol] | several | - | k141_256_19 or (k141_201_20 and k141_286_45) or (k141_43_95 and k141_43_97) | -
Aminoimidazole riboside facilitated transport periplasm | Aminoimidazole-riboside [periplasm] <=> Aminoimidazole-riboside [cytosol] | several | - | - | -
2-oxoglutarate reversible transport via symport (periplasm) | 2-Oxoglutarate [periplasm] + H+ [periplasm] => 2-Oxoglutarate [cytosol] + H+ [cytosol] | several | - | k141_272_68 | -
D-alanyl-D-alanine (DalaDala) transport via ABC system (periplasm) | D-Alanyl-D-alanine [periplasm] + ATP [cytosol] + H2O [cytosol] => ADP [cytosol] + D-Alanyl-D-alanine [cytosol] + H+ [cytosol] + Phosphate [cytosol] | several | - | (k141_136_15 and k141_136_16 and k141_136_17 and k141_136_19) or (k141_136_15 and k141_136_16 and k141_136_17 and k141_136_18 and k141_136_19) or (k141_219_10 and k141_219_11 and k141_219_13 and k141_219_8 and k141_219_9) | -
Allantoin transport in via proton symport (periplasm) | Allantoin [periplasm] + H+ [periplasm] => Allantoin [cytosol] + H+ [cytosol] | several | - | k141_245_4 | -
D-allose transport via ABC system (periplasm) | D-Allose [periplasm] + ATP [cytosol] + H2O [cytosol] => ADP [cytosol] + D-Allose [cytosol] + H+ [cytosol] + Phosphate [cytosol] | several | - | k141_43_112 and k141_43_113 and k141_43_114 | -
Ampicilin transport  periplasm | Ampicillin [periplasm] => Ampicillin [cytosol] | several | - | - | -
L-asparagine reversible transport via proton symport (periplasm) | L-Asparagine [periplasm] + H+ [periplasm] => L-Asparagine [cytosol] + H+ [cytosol] | several | - | k141_238_4 | -
Arsenite efflux via ATP hydrolysis (periplasm) | Arsenite [cytosol] + ATP [cytosol] + H2O [cytosol] => ADP [cytosol] + Arsenite [periplasm] + H+ [cytosol] + Phosphate [cytosol] | several | 3.6.3.16 | k141_170_178 | -
Arsenate reversible transport via symport (periplasm) | Arsenate [periplasm] + H+ [periplasm] => Arsenate [cytosol] + H+ [cytosol] | several | - | k141_117_2 or k141_170_158 | -
L-aspartate transport via ABC system (periplasm) | L-Aspartate [periplasm] + ATP [cytosol] + H2O [cytosol] => ADP [cytosol] + L-Aspartate [cytosol] + H+ [cytosol] + Phosphate [cytosol] | several | 3.6.3.21 | (k141_277_16 and k141_277_17 and k141_277_18 and k141_277_19) or (k141_33_1 and k141_33_2 and k141_33_3 and k141_33_4) | -
L-aspartate uptake via facillitated diffusion | L-Aspartate [periplasm] <=> L-Aspartate [cytosol] | several | - | k141_76_11 | -
Succinate:aspartate antiporter (periplasm) | L-Aspartate [periplasm] + Succinate [cytosol] <=> L-Aspartate [cytosol] + Succinate [periplasm] | several | - | k141_224_8 or k141_43_63 or k141_43_78 | -
Succinate transport via diffusion in (periplasm) | Succinate [periplasm] <=> Succinate [cytosol] | several | - | k141_76_11 | -
Citrate transport via succinate antiport (periplasm) | Citrate [periplasm] + Succinate [cytosol] => Citrate [cytosol] + Succinate [periplasm] | several | - | k141_224_17 | -
Succinate transport via proton symport (2 H) (periplasm) | 2 H+ [periplasm] + Succinate [periplasm] => 2 H+ [cytosol] + Succinate [cytosol] | several | - | k141_278_8 or k141_286_104 | -
Succinate:fumarate antiporter (periplasm) | Fumarate [periplasm] + Succinate [cytosol] <=> Fumarate [cytosol] + Succinate [periplasm] | several | - | k141_224_8 or k141_43_63 or k141_43_78 | -
Fumarate transport via diffusion in (periplasm) | Fumarate [periplasm] <=> Fumarate [cytosol] | several | - | k141_76_11 | -
Succintate transport via proton symport (3 H) (periplasm) | 3 H+ [periplasm] + Succinate [periplasm] => 3 H+ [cytosol] + Succinate [cytosol] | several | - | k141_43_63 or k141_43_78 | -
Succinate:malate antiporter (periplasm) | L-Malate [periplasm] + Succinate [cytosol] <=> L-Malate [cytosol] + Succinate [periplasm] | several | - | k141_224_8 or k141_43_63 or k141_43_78 | -
Succinate:D-tartrate antiporter (periplasm) | Succinate [cytosol] + D-tartrate [periplasm] <=> Succinate [periplasm] + D-tartrate [cytosol] | several | - | k141_43_78 | -
Tartrate/succinate antiporter (periplasm) | Succinate [cytosol] + L-tartrate [periplasm] <=> Succinate [periplasm] + L-tartrate [cytosol] | several | - | k141_73_16 | -
Aspartate transport via proton symport (2 H) (periplasm) | L-Aspartate [periplasm] + 2 H+ [periplasm] => L-Aspartate [cytosol] + 2 H+ [cytosol] | several | - | k141_278_8 | -
L-asparate transport via proton symport (3 H) (periplasm) | L-Aspartate [periplasm] + 3 H+ [periplasm] => L-Aspartate [cytosol] + 3 H+ [cytosol] | several | - | k141_43_63 or k141_43_78 | -
L-aspartate transport in via proton symport (periplasm) | L-Aspartate [periplasm] + H+ [periplasm] => L-Aspartate [cytosol] + H+ [cytosol] | several | - | k141_43_127 | -
Beta-alanine transport in via proton symport (periplasm) | Beta-Alanine [periplasm] + H+ [periplasm] => Beta-Alanine [cytosol] + H+ [cytosol] | several | - | k141_22_12 or k141_61_6 or k141_91_31 | -
Butanesulfonate transport via ABC system (periplasm) | ATP [cytosol] + Butanesulfonate [periplasm] + H2O [cytosol] => ADP [cytosol] + Butanesulfonate [cytosol] + H+ [cytosol] + Phosphate [cytosol] | several | - | k141_21_28 or k141_239_21 or (k141_21_25 and k141_21_28) or (k141_21_26 and k141_239_21) or (k141_21_25 and k141_21_26 and k141_21_28) or (k141_239_20 and k141_239_21 and k141_239_22) | -
Butyrate transport via proton symport, reversible (periplasm) | Butyrate (n-C4:0) [periplasm] + H+ [periplasm] => Butyrate (n-C4:0) [cytosol] + H+ [cytosol] | several | - | k141_118_33 or k141_43_137 | -
Butyrate transport via sodium symport (periplasm) | Butyrate (n-C4:0) [periplasm] + Sodium [periplasm] => Butyrate (n-C4:0) [cytosol] + Sodium [cytosol] | several | - | k141_43_137 | -
Benzoate transport in via proton symport (periplasm) | Benzoate [periplasm] + H+ [periplasm] => Benzoate [cytosol] + H+ [cytosol] | several | - | k141_239_12 | -
Benzoate transport in via proton symport  2H | Benzoate [periplasm] + 2 H+ [periplasm] => Benzoate [cytosol] + 2 H+ [cytosol] | several | - | k141_278_8 | -
Calcium transport via ABC system (periplasm) | ATP [cytosol] + Calcium [periplasm] + H2O [cytosol] => ADP [cytosol] + Calcium [cytosol] + H+ [cytosol] + Phosphate [cytosol] | several | 3.6.3.8 | k141_221_9 | -
L-Cysteinylglycine (Cys-Gly) transport via ABC system (periplasm) | ATP [cytosol] + Cys Gly [periplasm] + H2O [cytosol] => ADP [cytosol] + Cys Gly [cytosol] + H+ [cytosol] + Phosphate [cytosol] | several | - | k141_219_10 and k141_219_11 and k141_219_13 and k141_219_8 and k141_219_9 | -
Choline transport via ABC system (periplasm) | ATP [cytosol] + Choline [periplasm] + H2O [cytosol] => ADP [cytosol] + Choline [cytosol] + H+ [cytosol] + Phosphate [cytosol] | several | - | (k141_57_13 and k141_57_14) or (k141_61_22 and k141_61_23) or (k141_57_13 and k141_57_14 and k141_57_15) or (k141_57_13 and k141_57_14 and k141_57_15 and k141_57_16) | -
Choline transport via proton symport (periplasm) | Choline [periplasm] + H+ [periplasm] => Choline [cytosol] + H+ [cytosol] | several | - | k141_139_109 or k141_198_2 | -
Choline  sodium cotransport | Choline [periplasm] + Sodium [periplasm] => Choline [cytosol] + Sodium [cytosol] | several | - | k141_198_2 | -
Citrate transport via sodium symport  periplasm | Citrate [periplasm] + Sodium [periplasm] => Citrate [cytosol] + Sodium [cytosol] | several | - | k141_91_73 | -
Citrate proton symport periplasm | Citrate [periplasm] + H+ [periplasm] => Citrate [cytosol] + H+ [cytosol] | several | - | k141_18_11 or k141_272_68 | -
Citrate transport periplasm | Citrate [periplasm] => Citrate [cytosol] | several | - | k141_91_73 | -
Chloramphenicol transport via diffusion  periplasm to cytosol | Chloramphenicol [periplasm] => Chloramphenicol [cytosol] | several | - | - | -
CO2 transporter via diffusion (periplasm) | CO2 [periplasm] <=> CO2 [cytosol] | several | - | none (spontaneous) | -
Coprogen transport via ABC system (periplasm) | ATP [cytosol] + Coprogen [periplasm] + H2O [cytosol] => ADP [cytosol] + Coprogen [cytosol] + H+ [cytosol] + Phosphate [cytosol] | several | - | k141_34_18 and k141_34_19 and k141_34_20 | -
Creatine transport via proton symport  reversible  periplasm | Creatine cytosol [periplasm] + H+ [periplasm] => Creatine cytosol [cytosol] + H+ [cytosol] | several | - | k141_43_90 | -
L-carnitine transport via ABC system (periplasm) | ATP [cytosol] + L-Carnitine [periplasm] + H2O [cytosol] => ADP [cytosol] + L-Carnitine [cytosol] + H+ [cytosol] + Phosphate [cytosol] | several | - | (k141_57_13 and k141_57_14) or (k141_61_22 and k141_61_23) or (k141_61_22 and k141_61_23 and k141_61_24) | -
L-carnitine outward transport (H+ antiport) | L-Carnitine [periplasm] + H+ [periplasm] => L-Carnitine [cytosol] + H+ [cytosol] | several | - | k141_43_90 | -
Carnitine/butyrobetaine antiporter (periplasm) | L-Carnitine [periplasm] + Gamma-butyrobetaine [cytosol] => L-Carnitine [cytosol] + Gamma-butyrobetaine [periplasm] | several | - | k141_286_71 | -
Cytosine transport in via proton symport (periplasm) | Cytosine [periplasm] + H+ [periplasm] => Cytosine [cytosol] + H+ [cytosol] | several | - | k141_91_63 | -
Crotonobetaine transport via ABC system (periplasm) | ATP [cytosol] + Crotonobetaine [periplasm] + H2O [cytosol] => ADP [cytosol] + Crotonobetaine [cytosol] + H+ [cytosol] + Phosphate [cytosol] | several | - | k141_61_22 and k141_61_23 and k141_61_24 | -
Cronobetaine outward transport (H+ antiport) | Crotonobetaine [periplasm] + H+ [periplasm] <=> Crotonobetaine [cytosol] + H+ [cytosol] | several | - | k141_43_90 | -
Copper transport via ABC system (periplasm) | ATP [cytosol] + Copper [periplasm] + H2O [cytosol] => ADP [cytosol] + Copper [cytosol] + H+ [cytosol] + Phosphate [cytosol] | several | 3.6.3.4 | k141_245_33 or (k141_139_168 and k141_275_4) | -
Cyanate transport via proton symport  periplasm | Hydrogen cyanide [periplasm] + H+ [periplasm] => Hydrogen cyanide [cytosol] + H+ [cytosol] | several | - | k141_139_99 | -
Cyanate transport via proton symport (periplasm) | Cyanate [periplasm] + H+ [periplasm] => Cyanate [cytosol] + H+ [cytosol] | several | - | - | -
D-cysteine uptake via ABC system (periplasm) | ATP [cytosol] + D-Cysteine [periplasm] + H2O [cytosol] => ADP [cytosol] + D-Cysteine [cytosol] + H+ [cytosol] + Phosphate [cytosol] | several | - | - | -
Cytidine transport in via proton symport (periplasm) | Cytidine [periplasm] + H+ [periplasm] => Cytidine [cytosol] + H+ [cytosol] | several | - | k141_132_18 or k141_23_6 | -
Co transport via diffusion (periplasm to cytosol) | Carbon monoxide [periplasm] <=> Carbon monoxide [cytosol] | several | - | none (spontaneous) | -
Deoxyadenosine transport in via proton symport (periplasm) | Deoxyadenosine [periplasm] + H+ [periplasm] => Deoxyadenosine [cytosol] + H+ [cytosol] | several | - | k141_132_18 or k141_23_6 | -
D-alanine transport via ABC peptide transporter | D-Alanine [periplasm] + ATP [cytosol] + H2O [cytosol] => ADP [cytosol] + D-Alanine [cytosol] + H+ [cytosol] + Phosphate [cytosol] | several | - | k141_170_113 and k141_170_114 and k141_170_115 and k141_170_116 and k141_170_119 | -
D-alanine transport in via proton symport (periplasm) | D-Alanine [periplasm] + H+ [periplasm] => D-Alanine [cytosol] + H+ [cytosol] | several | - | k141_22_12 or k141_91_31 | -
M-diaminopimelic acid ABC transport (periplasm) | Meso-2,6-Diaminoheptanedioate [periplasm] + ATP [cytosol] + H2O [cytosol] => Meso-2,6-Diaminoheptanedioate [cytosol] + ADP [cytosol] + H+ [cytosol] + Phosphate [cytosol] | several | - | k141_139_222 | -
Deoxycytidine transport in via proton symport (periplasm) | Deoxycytidine [periplasm] + H+ [periplasm] => Deoxycytidine [cytosol] + H+ [cytosol] | several | - | k141_132_18 or k141_23_6 | -
2-dehydro-3-deoxy-D-gluconate transport via proton symport, reversible (periplasm) | 2-Dehydro-3-deoxy-D-gluconate [periplasm] + H+ [periplasm] => 2-Dehydro-3-deoxy-D-gluconate [cytosol] + H+ [cytosol] | several | - | k141_2_10 or k141_2_11 | -
Deoxyguanosine transport in via proton symport (periplasm) | Deoxyguanosine [periplasm] + H+ [periplasm] => Deoxyguanosine [cytosol] + H+ [cytosol] | several | - | k141_23_6 | -
Dihydroxyacetone transport via facilitated diffusion (periplasm) | Dihydroxyacetone [periplasm] <=> Dihydroxyacetone [cytosol] | several | - | - | -
Deoxyinosine transport in via proton symport (periplasm) | Deoxyinosine [periplasm] + H+ [periplasm] => Deoxyinosine [cytosol] + H+ [cytosol] | several | - | k141_23_6 | -
Deoxy D ribose transport via proton symport periplasm | Deoxyribose [periplasm] + H+ [periplasm] => Deoxyribose [cytosol] + H+ [cytosol] | several | - | k141_255_75 | -
D-serine transport in via proton symport (periplasm) | H+ [periplasm] + D-Serine [periplasm] => H+ [cytosol] + D-Serine [cytosol] | several | - | k141_22_12 or k141_91_31 | -
Deoxyuridine transport in via proton symport (periplasm) | Deoxyuridine [periplasm] + H+ [periplasm] => Deoxyuridine [cytosol] + H+ [cytosol] | several | - | k141_132_18 or k141_23_6 | -
1-deoxy-d-xyluose transport | 1-deoxy-D-xylulose [periplasm] + H+ [periplasm] => 1-deoxy-D-xylulose [cytosol] + H+ [cytosol] | several | - | - | -
D-lactate transport via proton symport (periplasm) | H+ [periplasm] + D-Lactate [periplasm] => H+ [cytosol] + D-Lactate [cytosol] | several | - | k141_287_60 or k141_58_41 | -
Ethanolamine transport in via proton symport | Ethanolamine [periplasm] + H+ [periplasm] => Ethanolamine [cytosol] + H+ [cytosol] | several | - | k141_256_40 | -
Ethanesulfonate transport via ABC system (periplasm) | ATP [cytosol] + Ethanesulfonate [periplasm] + H2O [cytosol] => ADP [cytosol] + Ethanesulfonate [cytosol] + H+ [cytosol] + Phosphate [cytosol] | several | - | k141_21_28 or k141_239_21 or (k141_21_25 and k141_21_28) or (k141_21_26 and k141_239_21) or (k141_21_25 and k141_21_26 and k141_21_28) or (k141_239_20 and k141_239_21 and k141_239_22) | -
Ethanol reversible transport via diffusion (periplasm) | Ethanol [periplasm] <=> Ethanol [cytosol] | several | - | none (spontaneous) | -
Fructose-6-phosphate transport via phosphate antiport (periplasm) | D-Fructose 6-phosphate [periplasm] + 2 Phosphate [cytosol] => D-Fructose 6-phosphate [cytosol] + 2 Phosphate [periplasm] | several | - | k141_240_22 | -
Fatty-acid--CoA ligase (butanoate transport via vectoral Co-A coupling) | ATP [cytosol] + Butyrate (n-C4:0) [periplasm] + CoA [cytosol] + H+ [periplasm] => AMP [cytosol] + Butanoyl-CoA [cytosol] + H+ [cytosol] + Diphosphate [cytosol] | several | - | k141_139_7 | -
Fatty-acid--CoA ligase (isovalerate transport via vectoral Co-A coupling) | 3-Methylbutanoic acid [periplasm] + ATP [cytosol] + CoA [cytosol] + H+ [periplasm] => AMP [cytosol] + H+ [cytosol] + Isovaleryl-CoA [cytosol] + Diphosphate [cytosol] | several | - | k141_139_7 | -
Fatty-acid--CoA ligase (pentanoate / valerate transport via vectoral Co-A coupling) | ATP [cytosol] + CoA [cytosol] + H+ [periplasm] + Pentanoate [periplasm] => AMP [cytosol] + H+ [cytosol] + Diphosphate [cytosol] + Pentanoyl-CoA [cytosol] | several | - | k141_139_113 or k141_139_7 | -
FAD transporter, periplasm | FAD [cytosol] => FAD [periplasm] | several | - | k141_18_8 | -
Formaldehyde transport via diffusion (periplasm) | Formaldehyde [periplasm] <=> Formaldehyde [cytosol] | several | - | none (spontaneous) | -
Iron (III) transport via ABC system (GTP) (periplasm) | Iron (Fe3+) [periplasm] + GTP [cytosol] + H2O [cytosol] => Iron (Fe3+) [cytosol] + GDP [cytosol] + H+ [cytosol] + Phosphate [cytosol] | several | - | k141_170_68 | -
Enterochelin transport2 via ABC system periplasm | ATP [cytosol] + Enterochelin [cytosol] + H2O [cytosol] => ADP [cytosol] + Enterochelin [periplasm] + H+ [cytosol] + Phosphate [cytosol] | several | - | k141_21_6 or k141_273_13 | -
Enterochelin transport (secretion) | Enterochelin [cytosol] + H+ [periplasm] => Enterochelin [periplasm] + H+ [cytosol] | several | - | k141_224_37 | -
FMN transporter, periplasm | FMN C17H19N4O9P [cytosol] => FMN C17H19N4O9P [periplasm] | several | - | k141_18_8 | -
Formamide transport | Formamide [cytosol] <=> Formamide [periplasm] | several | - | - | -
D-fructuronate transport via proton symport, reversible (periplasm) | D-Fructuronate [periplasm] + H+ [periplasm] => D-Fructuronate [cytosol] + H+ [cytosol] | several | - | k141_12_11 | -
L-fucose transport via proton symport (periplasm) | L-Fucose [periplasm] + H+ [periplasm] => L-Fucose [cytosol] + H+ [cytosol] | several | - | k141_255_75 | -
Fumarate transport via proton symport (2 H) (periplasm) | Fumarate [periplasm] + 2 H+ [periplasm] => Fumarate [cytosol] + 2 H+ [cytosol] | several | - | k141_278_8 | -
Fumarate transport via proton symport (3 H) (periplasm) | Fumarate [periplasm] + 3 H+ [periplasm] => Fumarate [cytosol] + 3 H+ [cytosol] | several | - | k141_224_8 or k141_43_63 or k141_43_78 | -
Sn-glycerol-3-phosphocholine transport via ABC system (periplasm) | ATP [cytosol] + Sn-Glycero-3-phosphocholine [periplasm] + H2O [cytosol] => ADP [cytosol] + Sn-Glycero-3-phosphocholine [cytosol] + H+ [cytosol] + Phosphate [cytosol] | several | - | k141_170_108 and k141_170_109 and k141_170_110 and k141_170_111 | -
Sn-glycerol-3-phosphoethanolamine transport via ABC system (periplasm) | ATP [cytosol] + Sn-Glycero-3-phosphoethanolamine [periplasm] + H2O [cytosol] => ADP [cytosol] + Sn-Glycero-3-phosphoethanolamine [cytosol] + H+ [cytosol] + Phosphate [cytosol] | several | - | k141_170_108 and k141_170_109 and k141_170_110 and k141_170_111 | -
Sn-glycerol-3-phosphoglycerol transport via ABC system (periplasm) | ATP [cytosol] + Glycerophosphoglycerol [periplasm] + H2O [cytosol] => ADP [cytosol] + Glycerophosphoglycerol [cytosol] + H+ [cytosol] + Phosphate [cytosol] | several | - | k141_170_108 and k141_170_109 and k141_170_110 and k141_170_111 | -
Sn-glycerol-3-phosphoethanolamine transport via ABC system (periplasm) | ATP [cytosol] + Sn-Glycero-3-phospho-1-inositol [periplasm] + H2O [cytosol] => ADP [cytosol] + Sn-Glycero-3-phospho-1-inositol [cytosol] + H+ [cytosol] + Phosphate [cytosol] | several | - | k141_170_108 and k141_170_109 and k141_170_110 and k141_170_111 | -
Sn-glycerol-3-phosphoserine transport via ABC system (periplasm) | ATP [cytosol] + Glycerophosphoserine [periplasm] + H2O [cytosol] => ADP [cytosol] + Glycerophosphoserine [cytosol] + H+ [cytosol] + Phosphate [cytosol] | several | - | k141_170_108 and k141_170_109 and k141_170_110 and k141_170_111 | -
Glucose-6-phosphate transport via phosphate antiport (periplasm) | D-Glucose 6-phosphate [periplasm] + 2 Phosphate [cytosol] => D-Glucose 6-phosphate [cytosol] + 2 Phosphate [periplasm] | several | - | k141_240_22 | -
L-galactonate transport via proton symport (periplasm) | L-Galactonate [periplasm] + H+ [periplasm] => L-Galactonate [cytosol] + H+ [cytosol] | several | - | k141_264_2 or k141_2_67 | -
D-galactonate transport via proton symport (periplasm) | D-Galactonate [periplasm] + H+ [periplasm] => D-Galactonate [cytosol] + H+ [cytosol] | several | - | k141_39_8 | -
D-galactarte transport via proton symport, reversible (periplasm) | D-Galactarate [periplasm] + H+ [periplasm] => D-Galactarate [cytosol] + H+ [cytosol] | several | - | k141_118_61 or k141_255_87 or k141_39_8 or k141_70_29 | -
D-galacturonate transport via proton symport, reversible (periplasm) | D-Galacturonate [periplasm] + H+ [periplasm] => D-Galacturonate [cytosol] + H+ [cytosol] | several | - | k141_225_5 or (k141_23_15 and k141_23_17) | -
D-galactose transport via ABC system (periplasm) | ATP [cytosol] + D-Galactose [periplasm] + H2O [cytosol] => ADP [cytosol] + D-Galactose [cytosol] + H+ [cytosol] + Phosphate [cytosol] | several | 3.6.3.17 | (k141_213_15 and k141_213_16 and k141_213_17) or (k141_221_21 and k141_221_22 and k141_221_24) or (k141_221_21 and k141_221_22 and k141_221_23 and k141_221_24) | -